Starch and sucrose metabolism in Fusobacterium nucleatum subsp. animalis 3_1_33
Subsystem of AGORA 1.03 Fusobacterium nucleatum subsp. animalis 3_1_33, a genome-scale metabolic model of Fusobacterium nucleatum subsp. animalis 3_1_33. It holds 6 reactions and 4 genes.

1. Amylomaltase (maltotriose) (AMALT1), EC 2.4.1.25
   Maltose + maltotriose → D-glucose + Maltotetraose  (cytosol)
   Genes: 469603.3.peg.992

2. Amylomaltase (maltotetraose) (AMALT2), EC 2.4.1.25
   Maltose + Maltotetraose → D-glucose + maltopentaose  (cytosol)
   Genes: 469603.3.peg.992

3. Amylomaltase (maltopentaose) (AMALT3), EC 2.4.1.25
   Maltose + maltopentaose → D-glucose + Maltohexaose  (cytosol)
   Genes: 469603.3.peg.992

4. Amylomaltase (maltohexaose) (AMALT4), EC 2.4.1.25
   Maltose + Maltohexaose → D-glucose + maltoheptaose  (cytosol)
   Genes: 469603.3.peg.992

5. Glycogen phosphorylase (GLCP3)
   Glycogen + H+ + phosphate ⇌ D-Glucose 1-phosphate + glycogen(n-1)  (cytosol)
   Genes: 469603.3.peg.991

6. Glycogen synthase ADPGlc (GLCS3)
   ADP alpha-D-glucoside(2-) + glycogen(n-1) ⇌ ADP + Glycogen  (cytosol)
   Genes: 469603.3.peg.1054 or 469603.3.peg.987

Genes: 469603.3.peg.992, 469603.3.peg.991, 469603.3.peg.1054, 469603.3.peg.987